One subsystem of AGORA2 Escherichia coli 90 0039, a genome-scale metabolic model of Escherichia coli 90 0039, version 2.01: 13 reactions and 13 genes.

reaction | equation | compartment | EC | gene rule | PMID
adenylsuccinate lyase | N6-(1,2-Dicarboxyethyl)-AMP <-> AMP + Fumarate | cytosol | 4.3.2.2 | (BC82_RS18195 or WP_000423729.1) or (WP_000423729.1 or BC82_RS18195) | -
adenylosuccinate lyase | (S)-2-[5-Amino-1-(5-phospho-D-ribosyl)imidazole-4-carboxamido]succinate <-> 5-Amino-1-(5-Phospho-D-ribosyl)imidazole-4-carboxamide + Fumarate | cytosol | 4.3.2.2 | (BC82_RS18195 or WP_000423729.1) or (WP_000423729.1 or BC82_RS18195) | -
Phosphoribosylaminoimidazolecarboxamide Formyltransferase | 10-Formyltetrahydrofolate + 5-Amino-1-(5-Phospho-D-ribosyl)imidazole-4-carboxamide <-> 5-Formamido-1-(5-phospho-D-ribosyl)imidazole-4-carboxamide + 5,6,7,8-Tetrahydrofolate | cytosol | 2.1.2.3 | 1005401.3.4781_12.peg | -
IMP Cyclohydrolase | Water + IMP <-> 5-Formamido-1-(5-phospho-D-ribosyl)imidazole-4-carboxamide | cytosol | 2.1.2.3, 3.5.4.10 | 1005401.3.4781_12.peg | -
Glutamine Phosphoribosyldiphosphate Amidotransferase | L-glutamine + Water + 5-Phospho-alpha-D-ribose 1-diphosphate -> L-glutamate + Diphosphate + 5-Phospho-beta-D-ribosylamine | cytosol | 2.4.2.14 | 1005401.3.2935.peg | -
phosphoribosylglycinamide synthetase | ATP + Glycine + 5-Phospho-beta-D-ribosylamine -> ADP + N1-(5-Phospho-D-ribosyl)glycinamide + proton + hydrogenphosphate | cytosol | 6.3.4.13 | 1005401.3.4780.peg | -
phosphoribosylglycinamide formyltransferase, irreversible | 10-Formyltetrahydrofolate + N1-(5-Phospho-D-ribosyl)glycinamide -> N2-Formyl-N1-(5-phospho-D-ribosyl)glycinamide + proton + 5,6,7,8-Tetrahydrofolate | cytosol | 2.1.2.2 | 1005401.3.3127_3.peg | -
Phosphoribosylformylglycinamidine Synthase | ATP + N2-Formyl-N1-(5-phospho-D-ribosyl)glycinamide + L-glutamine + Water -> ADP + 2-(Formamido)-N1-(5-phospho-D-ribosyl)acetamidine + L-glutamate + proton + hydrogenphosphate | cytosol | 6.3.5.3 | 1005401.3.3196_5_6.peg or 1005401.3.3196_5_6.peg | -
phosphoribosylaminoimidazole synthase | ATP + 2-(Formamido)-N1-(5-phospho-D-ribosyl)acetamidine -> ADP + 5-amino-1-(5-phospho-D-ribosyl)imidazole + 2 proton + hydrogenphosphate | cytosol | 6.3.3.1 | 1005401.3.3126_8.peg | -
Phosphoribosylaminoimidazole carboxylase | 5-amino-1-(5-phospho-D-ribosyl)imidazole + ATP + Bicarbonate -> 5-amino-1-(5-phospho-D-ribosyl)imidazole-4-carboxylate + ADP + proton + hydrogenphosphate | cytosol | 4.1.1.21 | 1005401.3.589_15.peg | -
phosphoribosylaminoimidazolesuccinocarboxamide synthase | 5-amino-1-(5-phospho-D-ribosyl)imidazole-4-carboxylate + L-aspartate + ATP -> (S)-2-[5-Amino-1-(5-phospho-D-ribosyl)imidazole-4-carboxamido]succinate + ADP + proton + hydrogenphosphate | cytosol | 6.3.2.6 | 1005401.3.3102_10.peg | -
GAR transformylase-T | ATP + Formate + N1-(5-Phospho-D-ribosyl)glycinamide -> ADP + N2-Formyl-N1-(5-phospho-D-ribosyl)glycinamide + proton + hydrogenphosphate | cytosol | 2.1.2.- | BC82_RS14430 or WP_000173471.1 | -
Insosine Kinase | ATP + Inosine -> ADP + proton + IMP | cytosol | 2.7.1.73 | BC82_RS22700 | -

Genes: BC82_RS18195, WP_000423729.1, 1005401.3.4781_12.peg, 1005401.3.589_15.peg, 1005401.3.3127_3.peg, BC82_RS14430, WP_000173471.1, 1005401.3.2935.peg, BC82_RS22700, 1005401.3.4780.peg, 1005401.3.3126_8.peg, 1005401.3.3102_10.peg, 1005401.3.3196_5_6.peg

Subsystem: Purine synthesis